A KEGG organism pathway
Organism: Brucella melitensis M5-90 (Prokaryotes > Bacteria > Alphaproteobacteria > Brucella)
Genes are placed on KEGG's reference pathway by orthology. The organism may not use every step.

## Reaction sequence 1
1) Propanoyl-CoA => (S)-Methylmalonyl-CoA. ATP + Propanoyl-CoA + HCO3- <=> ADP + Orthophosphate + (S)-Methylmalonyl-CoA (R01859, EC 6.4.1.3). Catalysed by propionyl-CoA carboxylase alpha subunit: BM590_A1187; propionyl-CoA carboxylase beta subunit: BM590_A1186.
2) (S)-Methylmalonyl-CoA <=> (R)-Methylmalonyl-CoA. (R)-Methylmalonyl-CoA <=> (S)-Methylmalonyl-CoA (R02765, EC 5.1.99.1). Catalysed by methylmalonyl-CoA/ethylmalonyl-CoA epimerase: BM590_A0828.
3) (R)-Methylmalonyl-CoA <=> Succinyl-CoA (R00833, EC 5.4.99.2). Catalysed by methylmalonyl-CoA mutase: BM590_A1188.

## Further reactions
- Propanoyl-CoA <=> Propenoyl-CoA. Electron-transferring flavoprotein + Propanoyl-CoA <=> Reduced electron-transferring flavoprotein + Propenoyl-CoA (R04432, EC 1.3.8.1). Catalysed by butyryl-CoA dehydrogenase: BM590_B0423.
- Propenoyl-CoA <=> 3-Hydroxypropionyl-CoA. 3-Hydroxypropionyl-CoA <=> Propenoyl-CoA + H2O (R03045, EC 4.2.1.17). Catalysed by enoyl-CoA hydratase: BM590_A2172, BM590_B0216, BM590_B1077; 3-hydroxyacyl-CoA dehydrogenase / enoyl-CoA hydratase / 3-hydroxybutyryl-CoA epimerase: BM590_B0759.
- 3-Oxopropanoate => Acetyl-CoA. 3-Oxopropanoate + CoA + NAD+ <=> Acetyl-CoA + CO2 + NADH + H+ (R00705, EC 1.2.1.18, 1.2.1.27). Catalysed by malonate-semialdehyde dehydrogenase (acetylating) / methylmalonate-semialdehyde dehydrogenase: BM590_A1822.
- 3-Oxopropanoate => Acetyl-CoA. 3-Oxopropanoate + CoA + NADP+ <=> Acetyl-CoA + CO2 + NADPH + H+ (R00706, EC 1.2.1.18). Catalysed by malonate-semialdehyde dehydrogenase (acetylating) / methylmalonate-semialdehyde dehydrogenase: BM590_A1822.
- (Z)-But-2-ene-1,2,3-tricarboxylate <=> (2S,3R)-3-Hydroxybutane-1,2,3-tricarboxylate. (2S,3R)-3-Hydroxybutane-1,2,3-tricarboxylate <=> (Z)-But-2-ene-1,2,3-tricarboxylate + H2O (R04425, EC 4.2.1.99). Catalysed by aconitate hydratase A / 2-methylisocitrate dehydratase: BM590_A0091.
- (2S,3R)-3-Hydroxybutane-1,2,3-tricarboxylate <=> Succinate. (2S,3R)-3-Hydroxybutane-1,2,3-tricarboxylate <=> Pyruvate + Succinate (R00409, EC 4.1.3.30). Catalysed by isocitrate/methylisocitrate lyase: BM590_A1603.
- Propanoyl-CoA <=> Propionyladenylate. Propionyladenylate + CoA <=> AMP + Propanoyl-CoA (R00926, EC 6.2.1.1, 6.2.1.17). Catalysed by acetyl-CoA synthetase: BM590_A1804, BM590_B0426; propionyl-CoA synthetase: BM590_A1725.
- Propionyladenylate <=> Propanoate. ATP + Propanoate <=> Diphosphate + Propionyladenylate (R01354, EC 6.2.1.1, 6.2.1.17). Catalysed by acetyl-CoA synthetase: BM590_A1804, BM590_B0426; propionyl-CoA synthetase: BM590_A1725.
- Thiamin diphosphate + 2-Oxobutanoate => 2-(alpha-Hydroxypropyl)thiamine diphosphate. 2-Oxobutanoate + Thiamin diphosphate <=> 2-(alpha-Hydroxypropyl)thiamine diphosphate + CO2 (R10996, EC 1.2.4.4). Catalysed by 2-oxoisovalerate dehydrogenase E1 component subunit alpha: BM590_B0496; 2-oxoisovalerate dehydrogenase E1 component subunit beta: BM590_B0497; 2-oxoisovalerate dehydrogenase E1 component: BM590_B0034, BM590_B1079.
- 2-(alpha-Hydroxypropyl)thiamine diphosphate + Enzyme N6-(lipoyl)lysine <=> Enzyme N6-(S-propyldihydrolipoyl)lysine + Thiamin diphosphate (R10997, EC 1.2.4.4). Catalysed by 2-oxoisovalerate dehydrogenase E1 component subunit alpha: BM590_B0496; 2-oxoisovalerate dehydrogenase E1 component subunit beta: BM590_B0497; 2-oxoisovalerate dehydrogenase E1 component: BM590_B0034, BM590_B1079.
- Enzyme N6-(S-propyldihydrolipoyl)lysine => Enzyme N6-(dihydrolipoyl)lysine + Propanoyl-CoA. Propanoyl-CoA + Enzyme N6-(dihydrolipoyl)lysine <=> CoA + Enzyme N6-(S-propyldihydrolipoyl)lysine (R10998, EC 2.3.1.168). Catalysed by 2-oxoisovalerate dehydrogenase E2 component (dihydrolipoyl transacylase): BM590_B0498.
- Enzyme N6-(dihydrolipoyl)lysine => Enzyme N6-(lipoyl)lysine. Enzyme N6-(dihydrolipoyl)lysine + NAD+ <=> Enzyme N6-(lipoyl)lysine + NADH + H+ (R07618, EC 1.8.1.4). Catalysed by dihydrolipoyl dehydrogenase: BM590_A1124, BM590_A1905, lpdA (BM590_B0499).
- Propanoate <=> Propanoyl-CoA. Acetyl-CoA + Propanoate <=> Acetate + Propanoyl-CoA (R00928, EC 2.8.3.1). Catalysed by propionate CoA-transferase: BM590_A2032.
- Propanoate <=> Propanoyl phosphate. ATP + Propanoate <=> ADP + Propanoyl phosphate (R01353, EC 2.7.2.1). Catalysed by acetate kinase: ackA (BM590_B0356).
- 3-Oxopropanoate <=> beta-Alanine. L-Alanine + 3-Oxopropanoate <=> Pyruvate + beta-Alanine (R00907, EC 2.6.1.18). Catalysed by beta-alanine--pyruvate transaminase: BM590_B0891.
- Acetyl-CoA => Malonyl-CoA. ATP + Acetyl-CoA + HCO3- <=> ADP + Orthophosphate + Malonyl-CoA (R00742, EC 6.4.1.2). Catalysed by acetyl-CoA carboxylase, biotin carboxylase subunit: BM590_A0914; acetyl-CoA carboxylase carboxyl transferase subunit alpha: BM590_A2015; acetyl-CoA carboxylase carboxyl transferase subunit beta: BM590_A2091; acetyl-CoA carboxylase biotin carboxyl carrier protein: BM590_A0915.
- (S)-Methylmalonate semialdehyde => Propanoyl-CoA. (S)-Methylmalonate semialdehyde + CoA + NAD+ <=> Propanoyl-CoA + CO2 + NADH + H+ (R00935, EC 1.2.1.27). Catalysed by malonate-semialdehyde dehydrogenase (acetylating) / methylmalonate-semialdehyde dehydrogenase: BM590_A1822.
- Succinate <=> Succinyl-CoA. ATP + Succinate + CoA <=> ADP + Orthophosphate + Succinyl-CoA (R00405, EC 6.2.1.5). Catalysed by succinyl-CoA synthetase alpha subunit: BM590_A1911; succinyl-CoA synthetase beta subunit: BM590_A1912.
- Glycerone phosphate => Methylglyoxal. Glycerone phosphate <=> Methylglyoxal + Orthophosphate (R01016, EC 4.2.3.3). Catalysed by methylglyoxal synthase: mgsA (BM590_B1022).
- (S)-Lactate <=> Lactoyl-CoA. Lactoyl-CoA + Propanoate <=> (S)-Lactate + Propanoyl-CoA (R01449, EC 2.8.3.1). Catalysed by propionate CoA-transferase: BM590_A2032.

This pathway is Propanoate metabolism - Brucella melitensis M5-90.
KEGG pathway bmg00640
Class: Metabolism > Carbohydrate metabolism

## Modules complete in this genome
- Propanoyl-CoA metabolism, propanoyl-CoA => succinyl-CoA (M00741)
